Naphthalene degradation in Lactiplantibacillus plantarum subsp. plantarum ATCC 14917 = JCM 1149 = CGMCC 1.2437
Subsystem of Lactobacillus plantarum subsp. plantarum ATCC 14917 = JCM 1149 = CGMCC 1.2437 (Tjmoutinho/Lactobacillus), a genome-scale metabolic model of Lactiplantibacillus plantarum subsp. plantarum ATCC 14917 = JCM 1149 = CGMCC 1.2437. It holds 7 reactions and 6 genes.
The model file names no subsystems; reactions are grouped by the subsystem or pathway that their identifiers have in BiGG, VMH, KEGG or MetaCyc, so a group may be only a fragment of its pathway.

1. rxn04723 (rxn04723_c), EC 1.2.1.-
   H2O + NAD + 3-Methylsalicylaldehyde <=> NADH + 2 H+ + 3-Methylsalicylate  (cytosol)
   Genes: 525338_._16_._peg_._1970

2. (2-naphthyl)methanol:NAD+ oxidoreductase (rxn04736_c), EC 1.1.1.1
   NAD + (2-Naphthyl)methanol <=> NADH + H+ + 2-Naphthaldehyde  (cytosol)
   Genes: 525338_._16_._peg_._1196 or 525338_._16_._peg_._2911 or 525338_._16_._peg_._336 or 525338_._16_._peg_._37 or 525338_._16_._peg_._472

3. rxn04737 (rxn04737_c), EC 1.2.1.-
   H2O + NAD + 2-Naphthaldehyde <=> NADH + 2 H+ + 2-Naphthoic acid  (cytosol)
   Genes: 525338_._16_._peg_._1970

4. salicylaldehyde:NAD+ oxidoreductase (rxn02107_c), EC 1.2.1.-, 1.2.1.65
   H2O + NAD + Salicylaldehyde <=> NADH + 2 H+ + SALC  (cytosol)
   Genes: 525338_._16_._peg_._1970

5. 1-hydroxymethylnaphthalene:NAD+ oxidoreductase (rxn04726_c), EC 1.1.1.1
   NAD + 1-Naphthalenemethanol <=> NADH + H+ + 1-Naphthaldehyde  (cytosol)
   Genes: 525338_._16_._peg_._1196 or 525338_._16_._peg_._2911 or 525338_._16_._peg_._336 or 525338_._16_._peg_._37 or 525338_._16_._peg_._472

6. rxn04727 (rxn04727_c), EC 1.2.1.-
   H2O + NAD + 1-Naphthaldehyde <=> NADH + 2 H+ + 1-Naphthoic acid  (cytosol)
   Genes: 525338_._16_._peg_._1970

7. rxn04744 (rxn04744_c), EC 1.2.1.-
   H2O + NAD + 4-Hydroxymethylsalicylaldehyde <=> NADH + 2 H+ + 4-Hydroxymethylsalicylate  (cytosol)
   Genes: 525338_._16_._peg_._1970